Reactions with no subsystem in Saccharomyces cerevisiae S288C (part 125 of 132)
Subsystem of modelSCE_EST (edkerk/pcSecYeastSpecies), a genome-scale metabolic model of Saccharomyces cerevisiae S288C. It holds 21264 reactions and 874 genes.

20909. r_YBL087C_peptide_translation
   554 H2O + 277 ATP + 277 GTP + 15 Ala-tRNA(Ala) + 10 Arg-tRNA(Arg) + 8 Asn-tRNA(Asn) + 5 Asp-tRNA(Asp) + 2 Cys-tRNA(Cys) + 2 Gln-tRNA(Gln) + 4 Glu-tRNA(Glu) + 17 Gly-tRNA(Gly) + 7 Ile-tRNA(Ile) + 9 Leu-tRNA(Leu) + 11 Lys-tRNA(Lys) + 7 Met-tRNA(Met) + 3 Phe-tRNA(Phe) + 7 Pro-tRNA(Pro) + 10 Ser-tRNA(Ser) + 3 Thr-tRNA(Thr) + 2 Trp-tRNA(Trp) + 2 Tyr-tRNA(Tyr) + 14 Val-tRNA(Val) -> 554 H+ + 554 phosphate + 277 ADP + 277 GDP + 15 tRNA(Ala) + 10 tRNA(Arg) + 8 tRNA(Asn) + 5 tRNA(Asp) + 2 tRNA(Cys) + 2 tRNA(Gln) + 4 tRNA(Glu) + 17 tRNA(Gly) + 7 tRNA(Ile) + 9 tRNA(Leu) + 11 tRNA(Lys) + 7 tRNA(Met) + 3 tRNA(Phe) + 7 tRNA(Pro) + 10 tRNA(Ser) + 3 tRNA(Thr) + 2 tRNA(Trp) + 2 tRNA(Tyr) + 14 tRNA(Val) + YBL087C_peptide  (cytoplasm)

20910. r_YBL092W_peptide_translation
   526 H2O + 263 ATP + 263 GTP + 12 Ala-tRNA(Ala) + 11 Arg-tRNA(Arg) + 7 Asn-tRNA(Asn) + 3 Asp-tRNA(Asp) + 2 Gln-tRNA(Gln) + 4 Glu-tRNA(Glu) + 7 Gly-tRNA(Gly) + 8 His-tRNA(His) + 8 Ile-tRNA(Ile) + 9 Leu-tRNA(Leu) + 19 Lys-tRNA(Lys) + 3 Met-tRNA(Met) + 4 Phe-tRNA(Phe) + 5 Pro-tRNA(Pro) + 8 Ser-tRNA(Ser) + 8 Thr-tRNA(Thr) + Trp-tRNA(Trp) + 3 Tyr-tRNA(Tyr) + 9 Val-tRNA(Val) -> 526 H+ + 526 phosphate + 263 ADP + 263 GDP + 12 tRNA(Ala) + 11 tRNA(Arg) + 7 tRNA(Asn) + 3 tRNA(Asp) + 2 tRNA(Gln) + 4 tRNA(Glu) + 7 tRNA(Gly) + 8 tRNA(His) + 8 tRNA(Ile) + 9 tRNA(Leu) + 19 tRNA(Lys) + 3 tRNA(Met) + 4 tRNA(Phe) + 5 tRNA(Pro) + 8 tRNA(Ser) + 8 tRNA(Thr) + tRNA(Trp) + 3 tRNA(Tyr) + 9 tRNA(Val) + YBL092W_peptide  (cytoplasm)

20911. r_YBR031W_peptide_translation
   1454 H2O + 727 ATP + 727 GTP + 45 Ala-tRNA(Ala) + 25 Arg-tRNA(Arg) + 16 Asn-tRNA(Asn) + 7 Asp-tRNA(Asp) + Cys-tRNA(Cys) + 12 Gln-tRNA(Gln) + 16 Glu-tRNA(Glu) + 28 Gly-tRNA(Gly) + 10 His-tRNA(His) + 15 Ile-tRNA(Ile) + 28 Leu-tRNA(Leu) + 32 Lys-tRNA(Lys) + 4 Met-tRNA(Met) + 8 Phe-tRNA(Phe) + 17 Pro-tRNA(Pro) + 25 Ser-tRNA(Ser) + 28 Thr-tRNA(Thr) + 6 Trp-tRNA(Trp) + 6 Tyr-tRNA(Tyr) + 34 Val-tRNA(Val) -> 1454 H+ + 1454 phosphate + 727 ADP + 727 GDP + 45 tRNA(Ala) + 25 tRNA(Arg) + 16 tRNA(Asn) + 7 tRNA(Asp) + tRNA(Cys) + 12 tRNA(Gln) + 16 tRNA(Glu) + 28 tRNA(Gly) + 10 tRNA(His) + 15 tRNA(Ile) + 28 tRNA(Leu) + 32 tRNA(Lys) + 4 tRNA(Met) + 8 tRNA(Phe) + 17 tRNA(Pro) + 25 tRNA(Ser) + 28 tRNA(Thr) + 6 tRNA(Trp) + 6 tRNA(Tyr) + 34 tRNA(Val) + YBR031W_peptide  (cytoplasm)

20912. r_YBR048W_peptide_translation
   630 H2O + 315 ATP + 315 GTP + 10 Ala-tRNA(Ala) + 12 Arg-tRNA(Arg) + 7 Asn-tRNA(Asn) + 2 Asp-tRNA(Asp) + 2 Cys-tRNA(Cys) + 6 Gln-tRNA(Gln) + 4 Glu-tRNA(Glu) + 9 Gly-tRNA(Gly) + 5 His-tRNA(His) + 10 Ile-tRNA(Ile) + 5 Leu-tRNA(Leu) + 20 Lys-tRNA(Lys) + 3 Met-tRNA(Met) + 8 Phe-tRNA(Phe) + 8 Pro-tRNA(Pro) + 9 Ser-tRNA(Ser) + 13 Thr-tRNA(Thr) + Trp-tRNA(Trp) + 6 Tyr-tRNA(Tyr) + 17 Val-tRNA(Val) -> 630 H+ + 630 phosphate + 315 ADP + 315 GDP + 10 tRNA(Ala) + 12 tRNA(Arg) + 7 tRNA(Asn) + 2 tRNA(Asp) + 2 tRNA(Cys) + 6 tRNA(Gln) + 4 tRNA(Glu) + 9 tRNA(Gly) + 5 tRNA(His) + 10 tRNA(Ile) + 5 tRNA(Leu) + 20 tRNA(Lys) + 3 tRNA(Met) + 8 tRNA(Phe) + 8 tRNA(Pro) + 9 tRNA(Ser) + 13 tRNA(Thr) + tRNA(Trp) + 6 tRNA(Tyr) + 17 tRNA(Val) + YBR048W_peptide  (cytoplasm)

20913. r_YBR082C_peptide_translation
   598 H2O + 299 ATP + 299 GTP + 12 Ala-tRNA(Ala) + 4 Arg-tRNA(Arg) + 5 Asn-tRNA(Asn) + 12 Asp-tRNA(Asp) + 3 Cys-tRNA(Cys) + 2 Gln-tRNA(Gln) + 5 Glu-tRNA(Glu) + 6 Gly-tRNA(Gly) + 4 His-tRNA(His) + 11 Ile-tRNA(Ile) + 13 Leu-tRNA(Leu) + 11 Lys-tRNA(Lys) + 3 Met-tRNA(Met) + 5 Phe-tRNA(Phe) + 15 Pro-tRNA(Pro) + 14 Ser-tRNA(Ser) + 9 Thr-tRNA(Thr) + 3 Trp-tRNA(Trp) + 7 Tyr-tRNA(Tyr) + 5 Val-tRNA(Val) -> 598 H+ + 598 phosphate + 299 ADP + 299 GDP + 12 tRNA(Ala) + 4 tRNA(Arg) + 5 tRNA(Asn) + 12 tRNA(Asp) + 3 tRNA(Cys) + 2 tRNA(Gln) + 5 tRNA(Glu) + 6 tRNA(Gly) + 4 tRNA(His) + 11 tRNA(Ile) + 13 tRNA(Leu) + 11 tRNA(Lys) + 3 tRNA(Met) + 5 tRNA(Phe) + 15 tRNA(Pro) + 14 tRNA(Ser) + 9 tRNA(Thr) + 3 tRNA(Trp) + 7 tRNA(Tyr) + 5 tRNA(Val) + YBR082C_peptide  (cytoplasm)

20914. r_YBR084C_A_peptide_translation
   762 H2O + 381 ATP + 381 GTP + 26 Ala-tRNA(Ala) + 28 Arg-tRNA(Arg) + 8 Asn-tRNA(Asn) + 7 Asp-tRNA(Asp) + 7 Gln-tRNA(Gln) + 12 Glu-tRNA(Glu) + 9 Gly-tRNA(Gly) + 7 His-tRNA(His) + 7 Ile-tRNA(Ile) + 16 Leu-tRNA(Leu) + 23 Lys-tRNA(Lys) + 2 Met-tRNA(Met) + Phe-tRNA(Phe) + 2 Pro-tRNA(Pro) + 9 Ser-tRNA(Ser) + 6 Thr-tRNA(Thr) + 2 Trp-tRNA(Trp) + 4 Tyr-tRNA(Tyr) + 14 Val-tRNA(Val) -> 762 H+ + 762 phosphate + 381 ADP + 381 GDP + 26 tRNA(Ala) + 28 tRNA(Arg) + 8 tRNA(Asn) + 7 tRNA(Asp) + 7 tRNA(Gln) + 12 tRNA(Glu) + 9 tRNA(Gly) + 7 tRNA(His) + 7 tRNA(Ile) + 16 tRNA(Leu) + 23 tRNA(Lys) + 2 tRNA(Met) + tRNA(Phe) + 2 tRNA(Pro) + 9 tRNA(Ser) + 6 tRNA(Thr) + 2 tRNA(Trp) + 4 tRNA(Tyr) + 14 tRNA(Val) + YBR084C_A_peptide  (cytoplasm)

20915. r_YBR142W_peptide_translation
   3098 H2O + 1549 ATP + 1549 GTP + 31 Ala-tRNA(Ala) + 35 Arg-tRNA(Arg) + 47 Asn-tRNA(Asn) + 60 Asp-tRNA(Asp) + 5 Cys-tRNA(Cys) + 32 Gln-tRNA(Gln) + 51 Glu-tRNA(Glu) + 36 Gly-tRNA(Gly) + 15 His-tRNA(His) + 57 Ile-tRNA(Ile) + 81 Leu-tRNA(Leu) + 81 Lys-tRNA(Lys) + 12 Met-tRNA(Met) + 23 Phe-tRNA(Phe) + 30 Pro-tRNA(Pro) + 74 Ser-tRNA(Ser) + 42 Thr-tRNA(Thr) + 5 Trp-tRNA(Trp) + 12 Tyr-tRNA(Tyr) + 45 Val-tRNA(Val) -> 3098 H+ + 3098 phosphate + 1549 ADP + 1549 GDP + 31 tRNA(Ala) + 35 tRNA(Arg) + 47 tRNA(Asn) + 60 tRNA(Asp) + 5 tRNA(Cys) + 32 tRNA(Gln) + 51 tRNA(Glu) + 36 tRNA(Gly) + 15 tRNA(His) + 57 tRNA(Ile) + 81 tRNA(Leu) + 81 tRNA(Lys) + 12 tRNA(Met) + 23 tRNA(Phe) + 30 tRNA(Pro) + 74 tRNA(Ser) + 42 tRNA(Thr) + 5 tRNA(Trp) + 12 tRNA(Tyr) + 45 tRNA(Val) + YBR142W_peptide  (cytoplasm)

20916. r_YBR181C_peptide_translation
   950 H2O + 475 ATP + 475 GTP + 18 Ala-tRNA(Ala) + 28 Arg-tRNA(Arg) + 7 Asn-tRNA(Asn) + 12 Asp-tRNA(Asp) + Cys-tRNA(Cys) + 12 Gln-tRNA(Gln) + 17 Glu-tRNA(Glu) + 17 Gly-tRNA(Gly) + 2 His-tRNA(His) + 12 Ile-tRNA(Ile) + 20 Leu-tRNA(Leu) + 28 Lys-tRNA(Lys) + 3 Met-tRNA(Met) + 9 Phe-tRNA(Phe) + 9 Pro-tRNA(Pro) + 9 Ser-tRNA(Ser) + 10 Thr-tRNA(Thr) + 5 Tyr-tRNA(Tyr) + 18 Val-tRNA(Val) -> 950 H+ + 950 phosphate + 475 ADP + 475 GDP + 18 tRNA(Ala) + 28 tRNA(Arg) + 7 tRNA(Asn) + 12 tRNA(Asp) + tRNA(Cys) + 12 tRNA(Gln) + 17 tRNA(Glu) + 17 tRNA(Gly) + 2 tRNA(His) + 12 tRNA(Ile) + 20 tRNA(Leu) + 28 tRNA(Lys) + 3 tRNA(Met) + 9 tRNA(Phe) + 9 tRNA(Pro) + 9 tRNA(Ser) + 10 tRNA(Thr) + 5 tRNA(Tyr) + 18 tRNA(Val) + YBR181C_peptide  (cytoplasm)

20917. r_YBR189W_peptide_translation
   786 H2O + 393 ATP + 393 GTP + 20 Ala-tRNA(Ala) + 24 Arg-tRNA(Arg) + 4 Asn-tRNA(Asn) + 10 Asp-tRNA(Asp) + 5 Gln-tRNA(Gln) + 17 Glu-tRNA(Glu) + 10 Gly-tRNA(Gly) + 4 His-tRNA(His) + 9 Ile-tRNA(Ile) + 20 Leu-tRNA(Leu) + 17 Lys-tRNA(Lys) + 3 Met-tRNA(Met) + 7 Phe-tRNA(Phe) + 9 Pro-tRNA(Pro) + 12 Ser-tRNA(Ser) + 7 Thr-tRNA(Thr) + 6 Tyr-tRNA(Tyr) + 12 Val-tRNA(Val) -> 786 H+ + 786 phosphate + 393 ADP + 393 GDP + 20 tRNA(Ala) + 24 tRNA(Arg) + 4 tRNA(Asn) + 10 tRNA(Asp) + 5 tRNA(Gln) + 17 tRNA(Glu) + 10 tRNA(Gly) + 4 tRNA(His) + 9 tRNA(Ile) + 20 tRNA(Leu) + 17 tRNA(Lys) + 3 tRNA(Met) + 7 tRNA(Phe) + 9 tRNA(Pro) + 12 tRNA(Ser) + 7 tRNA(Thr) + 6 tRNA(Tyr) + 12 tRNA(Val) + YBR189W_peptide  (cytoplasm)

20918. r_YBR191W_peptide_translation
   646 H2O + 323 ATP + 323 GTP + 11 Ala-tRNA(Ala) + 14 Arg-tRNA(Arg) + 7 Asn-tRNA(Asn) + 3 Asp-tRNA(Asp) + Cys-tRNA(Cys) + 9 Gln-tRNA(Gln) + 8 Glu-tRNA(Glu) + 12 Gly-tRNA(Gly) + 6 His-tRNA(His) + 8 Ile-tRNA(Ile) + 8 Leu-tRNA(Leu) + 17 Lys-tRNA(Lys) + 5 Met-tRNA(Met) + 5 Phe-tRNA(Phe) + 6 Pro-tRNA(Pro) + 9 Ser-tRNA(Ser) + 7 Thr-tRNA(Thr) + 8 Tyr-tRNA(Tyr) + 17 Val-tRNA(Val) -> 646 H+ + 646 phosphate + 323 ADP + 323 GDP + 11 tRNA(Ala) + 14 tRNA(Arg) + 7 tRNA(Asn) + 3 tRNA(Asp) + tRNA(Cys) + 9 tRNA(Gln) + 8 tRNA(Glu) + 12 tRNA(Gly) + 6 tRNA(His) + 8 tRNA(Ile) + 8 tRNA(Leu) + 17 tRNA(Lys) + 5 tRNA(Met) + 5 tRNA(Phe) + 6 tRNA(Pro) + 9 tRNA(Ser) + 7 tRNA(Thr) + 8 tRNA(Tyr) + 17 tRNA(Val) + YBR191W_peptide  (cytoplasm)

20919. r_YBR247C_peptide_translation
   1938 H2O + 969 ATP + 969 GTP + 39 Ala-tRNA(Ala) + 24 Arg-tRNA(Arg) + 21 Asn-tRNA(Asn) + 42 Asp-tRNA(Asp) + 2 Cys-tRNA(Cys) + 19 Gln-tRNA(Gln) + 49 Glu-tRNA(Glu) + 20 Gly-tRNA(Gly) + 9 His-tRNA(His) + 27 Ile-tRNA(Ile) + 43 Leu-tRNA(Leu) + 38 Lys-tRNA(Lys) + 8 Met-tRNA(Met) + 23 Phe-tRNA(Phe) + 18 Pro-tRNA(Pro) + 34 Ser-tRNA(Ser) + 22 Thr-tRNA(Thr) + 4 Trp-tRNA(Trp) + 17 Tyr-tRNA(Tyr) + 25 Val-tRNA(Val) -> 1938 H+ + 1938 phosphate + 969 ADP + 969 GDP + 39 tRNA(Ala) + 24 tRNA(Arg) + 21 tRNA(Asn) + 42 tRNA(Asp) + 2 tRNA(Cys) + 19 tRNA(Gln) + 49 tRNA(Glu) + 20 tRNA(Gly) + 9 tRNA(His) + 27 tRNA(Ile) + 43 tRNA(Leu) + 38 tRNA(Lys) + 8 tRNA(Met) + 23 tRNA(Phe) + 18 tRNA(Pro) + 34 tRNA(Ser) + 22 tRNA(Thr) + 4 tRNA(Trp) + 17 tRNA(Tyr) + 25 tRNA(Val) + YBR247C_peptide  (cytoplasm)

20920. r_YBR267W_peptide_translation
   1578 H2O + 789 ATP + 789 GTP + 19 Ala-tRNA(Ala) + 23 Arg-tRNA(Arg) + 19 Asn-tRNA(Asn) + 24 Asp-tRNA(Asp) + 7 Cys-tRNA(Cys) + 23 Gln-tRNA(Gln) + 46 Glu-tRNA(Glu) + 15 Gly-tRNA(Gly) + 11 His-tRNA(His) + 13 Ile-tRNA(Ile) + 35 Leu-tRNA(Leu) + 38 Lys-tRNA(Lys) + 10 Met-tRNA(Met) + 14 Phe-tRNA(Phe) + 15 Pro-tRNA(Pro) + 27 Ser-tRNA(Ser) + 19 Thr-tRNA(Thr) + 3 Trp-tRNA(Trp) + 14 Tyr-tRNA(Tyr) + 19 Val-tRNA(Val) -> 1578 H+ + 1578 phosphate + 789 ADP + 789 GDP + 19 tRNA(Ala) + 23 tRNA(Arg) + 19 tRNA(Asn) + 24 tRNA(Asp) + 7 tRNA(Cys) + 23 tRNA(Gln) + 46 tRNA(Glu) + 15 tRNA(Gly) + 11 tRNA(His) + 13 tRNA(Ile) + 35 tRNA(Leu) + 38 tRNA(Lys) + 10 tRNA(Met) + 14 tRNA(Phe) + 15 tRNA(Pro) + 27 tRNA(Ser) + 19 tRNA(Thr) + 3 tRNA(Trp) + 14 tRNA(Tyr) + 19 tRNA(Val) + YBR267W_peptide  (cytoplasm)

20921. r_YCL031C_peptide_translation
   1194 H2O + 597 ATP + 597 GTP + 16 Ala-tRNA(Ala) + 10 Arg-tRNA(Arg) + 22 Asn-tRNA(Asn) + 18 Asp-tRNA(Asp) + 3 Cys-tRNA(Cys) + 11 Gln-tRNA(Gln) + 21 Glu-tRNA(Glu) + 7 Gly-tRNA(Gly) + 11 His-tRNA(His) + 15 Ile-tRNA(Ile) + 28 Leu-tRNA(Leu) + 35 Lys-tRNA(Lys) + 8 Met-tRNA(Met) + 18 Phe-tRNA(Phe) + 11 Pro-tRNA(Pro) + 23 Ser-tRNA(Ser) + 14 Thr-tRNA(Thr) + 2 Trp-tRNA(Trp) + 9 Tyr-tRNA(Tyr) + 16 Val-tRNA(Val) -> 1194 H+ + 1194 phosphate + 597 ADP + 597 GDP + 16 tRNA(Ala) + 10 tRNA(Arg) + 22 tRNA(Asn) + 18 tRNA(Asp) + 3 tRNA(Cys) + 11 tRNA(Gln) + 21 tRNA(Glu) + 7 tRNA(Gly) + 11 tRNA(His) + 15 tRNA(Ile) + 28 tRNA(Leu) + 35 tRNA(Lys) + 8 tRNA(Met) + 18 tRNA(Phe) + 11 tRNA(Pro) + 23 tRNA(Ser) + 14 tRNA(Thr) + 2 tRNA(Trp) + 9 tRNA(Tyr) + 16 tRNA(Val) + YCL031C_peptide  (cytoplasm)

20922. r_YCL054W_peptide_translation
   3370 H2O + 1685 ATP + 1685 GTP + 53 Ala-tRNA(Ala) + 46 Arg-tRNA(Arg) + 43 Asn-tRNA(Asn) + 73 Asp-tRNA(Asp) + 6 Cys-tRNA(Cys) + 29 Gln-tRNA(Gln) + 82 Glu-tRNA(Glu) + 43 Gly-tRNA(Gly) + 13 His-tRNA(His) + 52 Ile-tRNA(Ile) + 61 Leu-tRNA(Leu) + 112 Lys-tRNA(Lys) + 26 Met-tRNA(Met) + 26 Phe-tRNA(Phe) + 25 Pro-tRNA(Pro) + 46 Ser-tRNA(Ser) + 37 Thr-tRNA(Thr) + 8 Trp-tRNA(Trp) + 17 Tyr-tRNA(Tyr) + 44 Val-tRNA(Val) -> 3370 H+ + 3370 phosphate + 1685 ADP + 1685 GDP + 53 tRNA(Ala) + 46 tRNA(Arg) + 43 tRNA(Asn) + 73 tRNA(Asp) + 6 tRNA(Cys) + 29 tRNA(Gln) + 82 tRNA(Glu) + 43 tRNA(Gly) + 13 tRNA(His) + 52 tRNA(Ile) + 61 tRNA(Leu) + 112 tRNA(Lys) + 26 tRNA(Met) + 26 tRNA(Phe) + 25 tRNA(Pro) + 46 tRNA(Ser) + 37 tRNA(Thr) + 8 tRNA(Trp) + 17 tRNA(Tyr) + 44 tRNA(Val) + YCL054W_peptide  (cytoplasm)

20923. r_YCL059C_peptide_translation
   1270 H2O + 635 ATP + 635 GTP + 18 Ala-tRNA(Ala) + 23 Arg-tRNA(Arg) + 16 Asn-tRNA(Asn) + 18 Asp-tRNA(Asp) + 4 Cys-tRNA(Cys) + 11 Gln-tRNA(Gln) + 31 Glu-tRNA(Glu) + 9 Gly-tRNA(Gly) + 4 His-tRNA(His) + 19 Ile-tRNA(Ile) + 25 Leu-tRNA(Leu) + 40 Lys-tRNA(Lys) + 11 Met-tRNA(Met) + 13 Phe-tRNA(Phe) + 18 Pro-tRNA(Pro) + 11 Ser-tRNA(Ser) + 14 Thr-tRNA(Thr) + 4 Trp-tRNA(Trp) + 8 Tyr-tRNA(Tyr) + 20 Val-tRNA(Val) -> 1270 H+ + 1270 phosphate + 635 ADP + 635 GDP + 18 tRNA(Ala) + 23 tRNA(Arg) + 16 tRNA(Asn) + 18 tRNA(Asp) + 4 tRNA(Cys) + 11 tRNA(Gln) + 31 tRNA(Glu) + 9 tRNA(Gly) + 4 tRNA(His) + 19 tRNA(Ile) + 25 tRNA(Leu) + 40 tRNA(Lys) + 11 tRNA(Met) + 13 tRNA(Phe) + 18 tRNA(Pro) + 11 tRNA(Ser) + 14 tRNA(Thr) + 4 tRNA(Trp) + 8 tRNA(Tyr) + 20 tRNA(Val) + YCL059C_peptide  (cytoplasm)

20924. r_YCR031C_peptide_translation
   554 H2O + 277 ATP + 277 GTP + 17 Ala-tRNA(Ala) + 15 Arg-tRNA(Arg) + 3 Asn-tRNA(Asn) + 8 Asp-tRNA(Asp) + Cys-tRNA(Cys) + 4 Gln-tRNA(Gln) + 4 Glu-tRNA(Glu) + 15 Gly-tRNA(Gly) + 2 His-tRNA(His) + 6 Ile-tRNA(Ile) + 6 Leu-tRNA(Leu) + 9 Lys-tRNA(Lys) + 4 Met-tRNA(Met) + 3 Phe-tRNA(Phe) + 5 Pro-tRNA(Pro) + 9 Ser-tRNA(Ser) + 11 Thr-tRNA(Thr) + 2 Tyr-tRNA(Tyr) + 14 Val-tRNA(Val) -> 554 H+ + 554 phosphate + 277 ADP + 277 GDP + 17 tRNA(Ala) + 15 tRNA(Arg) + 3 tRNA(Asn) + 8 tRNA(Asp) + tRNA(Cys) + 4 tRNA(Gln) + 4 tRNA(Glu) + 15 tRNA(Gly) + 2 tRNA(His) + 6 tRNA(Ile) + 6 tRNA(Leu) + 9 tRNA(Lys) + 4 tRNA(Met) + 3 tRNA(Phe) + 5 tRNA(Pro) + 9 tRNA(Ser) + 11 tRNA(Thr) + 2 tRNA(Tyr) + 14 tRNA(Val) + YCR031C_peptide  (cytoplasm)

20925. r_YCR057C_peptide_translation
   3698 H2O + 1849 ATP + 1849 GTP + 58 Ala-tRNA(Ala) + 44 Arg-tRNA(Arg) + 54 Asn-tRNA(Asn) + 75 Asp-tRNA(Asp) + 8 Cys-tRNA(Cys) + 34 Gln-tRNA(Gln) + 61 Glu-tRNA(Glu) + 53 Gly-tRNA(Gly) + 18 His-tRNA(His) + 55 Ile-tRNA(Ile) + 75 Leu-tRNA(Leu) + 52 Lys-tRNA(Lys) + 14 Met-tRNA(Met) + 60 Phe-tRNA(Phe) + 25 Pro-tRNA(Pro) + 86 Ser-tRNA(Ser) + 52 Thr-tRNA(Thr) + 14 Trp-tRNA(Trp) + 22 Tyr-tRNA(Tyr) + 64 Val-tRNA(Val) -> 3698 H+ + 3698 phosphate + 1849 ADP + 1849 GDP + 58 tRNA(Ala) + 44 tRNA(Arg) + 54 tRNA(Asn) + 75 tRNA(Asp) + 8 tRNA(Cys) + 34 tRNA(Gln) + 61 tRNA(Glu) + 53 tRNA(Gly) + 18 tRNA(His) + 55 tRNA(Ile) + 75 tRNA(Leu) + 52 tRNA(Lys) + 14 tRNA(Met) + 60 tRNA(Phe) + 25 tRNA(Pro) + 86 tRNA(Ser) + 52 tRNA(Thr) + 14 tRNA(Trp) + 22 tRNA(Tyr) + 64 tRNA(Val) + YCR057C_peptide  (cytoplasm)

20926. r_YCR072C_peptide_translation
   2066 H2O + 1033 ATP + 1033 GTP + 27 Ala-tRNA(Ala) + 23 Arg-tRNA(Arg) + 19 Asn-tRNA(Asn) + 36 Asp-tRNA(Asp) + 12 Cys-tRNA(Cys) + 15 Gln-tRNA(Gln) + 15 Glu-tRNA(Glu) + 37 Gly-tRNA(Gly) + 17 His-tRNA(His) + 28 Ile-tRNA(Ile) + 39 Leu-tRNA(Leu) + 41 Lys-tRNA(Lys) + 11 Met-tRNA(Met) + 10 Phe-tRNA(Phe) + 26 Pro-tRNA(Pro) + 55 Ser-tRNA(Ser) + 39 Thr-tRNA(Thr) + 16 Trp-tRNA(Trp) + 13 Tyr-tRNA(Tyr) + 37 Val-tRNA(Val) -> 2066 H+ + 2066 phosphate + 1033 ADP + 1033 GDP + 27 tRNA(Ala) + 23 tRNA(Arg) + 19 tRNA(Asn) + 36 tRNA(Asp) + 12 tRNA(Cys) + 15 tRNA(Gln) + 15 tRNA(Glu) + 37 tRNA(Gly) + 17 tRNA(His) + 28 tRNA(Ile) + 39 tRNA(Leu) + 41 tRNA(Lys) + 11 tRNA(Met) + 10 tRNA(Phe) + 26 tRNA(Pro) + 55 tRNA(Ser) + 39 tRNA(Thr) + 16 tRNA(Trp) + 13 tRNA(Tyr) + 37 tRNA(Val) + YCR072C_peptide  (cytoplasm)

20927. r_YDL007W_peptide_translation
   1754 H2O + 877 ATP + 877 GTP + 20 Ala-tRNA(Ala) + 20 Arg-tRNA(Arg) + 14 Asn-tRNA(Asn) + 28 Asp-tRNA(Asp) + 4 Cys-tRNA(Cys) + 17 Gln-tRNA(Gln) + 42 Glu-tRNA(Glu) + 32 Gly-tRNA(Gly) + 6 His-tRNA(His) + 31 Ile-tRNA(Ile) + 47 Leu-tRNA(Leu) + 44 Lys-tRNA(Lys) + 15 Met-tRNA(Met) + 10 Phe-tRNA(Phe) + 23 Pro-tRNA(Pro) + 28 Ser-tRNA(Ser) + 23 Thr-tRNA(Thr) + 10 Tyr-tRNA(Tyr) + 24 Val-tRNA(Val) -> 1754 H+ + 1754 phosphate + 877 ADP + 877 GDP + 20 tRNA(Ala) + 20 tRNA(Arg) + 14 tRNA(Asn) + 28 tRNA(Asp) + 4 tRNA(Cys) + 17 tRNA(Gln) + 42 tRNA(Glu) + 32 tRNA(Gly) + 6 tRNA(His) + 31 tRNA(Ile) + 47 tRNA(Leu) + 44 tRNA(Lys) + 15 tRNA(Met) + 10 tRNA(Phe) + 23 tRNA(Pro) + 28 tRNA(Ser) + 23 tRNA(Thr) + 10 tRNA(Tyr) + 24 tRNA(Val) + YDL007W_peptide  (cytoplasm)

20928. r_YDL014W_peptide_translation
   1314 H2O + 657 ATP + 657 GTP + 25 Ala-tRNA(Ala) + 35 Arg-tRNA(Arg) + 5 Asn-tRNA(Asn) + 12 Asp-tRNA(Asp) + 3 Cys-tRNA(Cys) + 6 Gln-tRNA(Gln) + 20 Glu-tRNA(Glu) + 62 Gly-tRNA(Gly) + 7 His-tRNA(His) + 18 Ile-tRNA(Ile) + 16 Leu-tRNA(Leu) + 18 Lys-tRNA(Lys) + 9 Met-tRNA(Met) + 10 Phe-tRNA(Phe) + 16 Pro-tRNA(Pro) + 24 Ser-tRNA(Ser) + 6 Thr-tRNA(Thr) + Trp-tRNA(Trp) + 8 Tyr-tRNA(Tyr) + 27 Val-tRNA(Val) -> 1314 H+ + 1314 phosphate + 657 ADP + 657 GDP + 25 tRNA(Ala) + 35 tRNA(Arg) + 5 tRNA(Asn) + 12 tRNA(Asp) + 3 tRNA(Cys) + 6 tRNA(Gln) + 20 tRNA(Glu) + 62 tRNA(Gly) + 7 tRNA(His) + 18 tRNA(Ile) + 16 tRNA(Leu) + 18 tRNA(Lys) + 9 tRNA(Met) + 10 tRNA(Phe) + 16 tRNA(Pro) + 24 tRNA(Ser) + 6 tRNA(Thr) + tRNA(Trp) + 8 tRNA(Tyr) + 27 tRNA(Val) + YDL014W_peptide  (cytoplasm)

20929. r_YDL031W_peptide_translation
   3986 H2O + 1993 ATP + 1993 GTP + 72 Ala-tRNA(Ala) + 59 Arg-tRNA(Arg) + 57 Asn-tRNA(Asn) + 73 Asp-tRNA(Asp) + 2 Cys-tRNA(Cys) + 43 Gln-tRNA(Gln) + 76 Glu-tRNA(Glu) + 53 Gly-tRNA(Gly) + 12 His-tRNA(His) + 48 Ile-tRNA(Ile) + 93 Leu-tRNA(Leu) + 109 Lys-tRNA(Lys) + 24 Met-tRNA(Met) + 41 Phe-tRNA(Phe) + 39 Pro-tRNA(Pro) + 71 Ser-tRNA(Ser) + 44 Thr-tRNA(Thr) + 5 Trp-tRNA(Trp) + 27 Tyr-tRNA(Tyr) + 48 Val-tRNA(Val) -> 3986 H+ + 3986 phosphate + 1993 ADP + 1993 GDP + 72 tRNA(Ala) + 59 tRNA(Arg) + 57 tRNA(Asn) + 73 tRNA(Asp) + 2 tRNA(Cys) + 43 tRNA(Gln) + 76 tRNA(Glu) + 53 tRNA(Gly) + 12 tRNA(His) + 48 tRNA(Ile) + 93 tRNA(Leu) + 109 tRNA(Lys) + 24 tRNA(Met) + 41 tRNA(Phe) + 39 tRNA(Pro) + 71 tRNA(Ser) + 44 tRNA(Thr) + 5 tRNA(Trp) + 27 tRNA(Tyr) + 48 tRNA(Val) + YDL031W_peptide  (cytoplasm)

20930. r_YDL061C_peptide_translation
   230 H2O + 115 ATP + 115 GTP + 2 Ala-tRNA(Ala) + 8 Arg-tRNA(Arg) + 3 Asn-tRNA(Asn) + 2 Asp-tRNA(Asp) + 4 Cys-tRNA(Cys) + 2 Gln-tRNA(Gln) + 2 Glu-tRNA(Glu) + 4 Gly-tRNA(Gly) + 4 His-tRNA(His) + 2 Ile-tRNA(Ile) + 2 Leu-tRNA(Leu) + 4 Lys-tRNA(Lys) + 2 Met-tRNA(Met) + 4 Phe-tRNA(Phe) + Pro-tRNA(Pro) + 4 Ser-tRNA(Ser) + Thr-tRNA(Thr) + Trp-tRNA(Trp) + 2 Tyr-tRNA(Tyr) + 3 Val-tRNA(Val) -> 230 H+ + 230 phosphate + 115 ADP + 115 GDP + 2 tRNA(Ala) + 8 tRNA(Arg) + 3 tRNA(Asn) + 2 tRNA(Asp) + 4 tRNA(Cys) + 2 tRNA(Gln) + 2 tRNA(Glu) + 4 tRNA(Gly) + 4 tRNA(His) + 2 tRNA(Ile) + 2 tRNA(Leu) + 4 tRNA(Lys) + 2 tRNA(Met) + 4 tRNA(Phe) + tRNA(Pro) + 4 tRNA(Ser) + tRNA(Thr) + tRNA(Trp) + 2 tRNA(Tyr) + 3 tRNA(Val) + YDL061C_peptide  (cytoplasm)

20931. r_YDL075W_peptide_translation
   458 H2O + 229 ATP + 229 GTP + 10 Ala-tRNA(Ala) + 11 Arg-tRNA(Arg) + 4 Asn-tRNA(Asn) + 5 Asp-tRNA(Asp) + 2 Gln-tRNA(Gln) + 10 Glu-tRNA(Glu) + 6 Gly-tRNA(Gly) + 3 His-tRNA(His) + 4 Ile-tRNA(Ile) + 11 Leu-tRNA(Leu) + 13 Lys-tRNA(Lys) + 3 Met-tRNA(Met) + 3 Phe-tRNA(Phe) + 4 Pro-tRNA(Pro) + 4 Ser-tRNA(Ser) + 4 Thr-tRNA(Thr) + Trp-tRNA(Trp) + 3 Tyr-tRNA(Tyr) + 13 Val-tRNA(Val) -> 458 H+ + 458 phosphate + 229 ADP + 229 GDP + 10 tRNA(Ala) + 11 tRNA(Arg) + 4 tRNA(Asn) + 5 tRNA(Asp) + 2 tRNA(Gln) + 10 tRNA(Glu) + 6 tRNA(Gly) + 3 tRNA(His) + 4 tRNA(Ile) + 11 tRNA(Leu) + 13 tRNA(Lys) + 3 tRNA(Met) + 3 tRNA(Phe) + 4 tRNA(Pro) + 4 tRNA(Ser) + 4 tRNA(Thr) + tRNA(Trp) + 3 tRNA(Tyr) + 13 tRNA(Val) + YDL075W_peptide  (cytoplasm)

20932. r_YDL081C_peptide_translation
   430 H2O + 215 ATP + 215 GTP + 20 Ala-tRNA(Ala) + 5 Asn-tRNA(Asn) + 8 Asp-tRNA(Asp) + Gln-tRNA(Gln) + 15 Glu-tRNA(Glu) + 10 Gly-tRNA(Gly) + 5 Ile-tRNA(Ile) + 11 Leu-tRNA(Leu) + 5 Lys-tRNA(Lys) + 3 Met-tRNA(Met) + 4 Phe-tRNA(Phe) + 2 Pro-tRNA(Pro) + 8 Ser-tRNA(Ser) + 3 Thr-tRNA(Thr) + Trp-tRNA(Trp) + Tyr-tRNA(Tyr) + 5 Val-tRNA(Val) -> 430 H+ + 430 phosphate + 215 ADP + 215 GDP + 20 tRNA(Ala) + 5 tRNA(Asn) + 8 tRNA(Asp) + tRNA(Gln) + 15 tRNA(Glu) + 10 tRNA(Gly) + 5 tRNA(Ile) + 11 tRNA(Leu) + 5 tRNA(Lys) + 3 tRNA(Met) + 4 tRNA(Phe) + 2 tRNA(Pro) + 8 tRNA(Ser) + 3 tRNA(Thr) + tRNA(Trp) + tRNA(Tyr) + 5 tRNA(Val) + YDL081C_peptide  (cytoplasm)

20933. r_YDL082W_peptide_translation
   802 H2O + 401 ATP + 401 GTP + 32 Ala-tRNA(Ala) + 26 Arg-tRNA(Arg) + 9 Asn-tRNA(Asn) + 6 Asp-tRNA(Asp) + 9 Gln-tRNA(Gln) + 14 Glu-tRNA(Glu) + 8 Gly-tRNA(Gly) + 4 His-tRNA(His) + 10 Ile-tRNA(Ile) + 11 Leu-tRNA(Leu) + 20 Lys-tRNA(Lys) + 2 Met-tRNA(Met) + 8 Phe-tRNA(Phe) + 9 Pro-tRNA(Pro) + 6 Ser-tRNA(Ser) + 8 Thr-tRNA(Thr) + Trp-tRNA(Trp) + 3 Tyr-tRNA(Tyr) + 14 Val-tRNA(Val) -> 802 H+ + 802 phosphate + 401 ADP + 401 GDP + 32 tRNA(Ala) + 26 tRNA(Arg) + 9 tRNA(Asn) + 6 tRNA(Asp) + 9 tRNA(Gln) + 14 tRNA(Glu) + 8 tRNA(Gly) + 4 tRNA(His) + 10 tRNA(Ile) + 11 tRNA(Leu) + 20 tRNA(Lys) + 2 tRNA(Met) + 8 tRNA(Phe) + 9 tRNA(Pro) + 6 tRNA(Ser) + 8 tRNA(Thr) + tRNA(Trp) + 3 tRNA(Tyr) + 14 tRNA(Val) + YDL082W_peptide  (cytoplasm)

20934. r_YDL083C_peptide_translation
   578 H2O + 289 ATP + 289 GTP + 12 Ala-tRNA(Ala) + 10 Arg-tRNA(Arg) + 3 Asn-tRNA(Asn) + 5 Asp-tRNA(Asp) + 6 Gln-tRNA(Gln) + 6 Glu-tRNA(Glu) + 12 Gly-tRNA(Gly) + 3 His-tRNA(His) + 8 Ile-tRNA(Ile) + 11 Leu-tRNA(Leu) + 17 Lys-tRNA(Lys) + 2 Met-tRNA(Met) + 6 Phe-tRNA(Phe) + 6 Pro-tRNA(Pro) + 11 Ser-tRNA(Ser) + 6 Thr-tRNA(Thr) + 6 Tyr-tRNA(Tyr) + 14 Val-tRNA(Val) -> 578 H+ + 578 phosphate + 289 ADP + 289 GDP + 12 tRNA(Ala) + 10 tRNA(Arg) + 3 tRNA(Asn) + 5 tRNA(Asp) + 6 tRNA(Gln) + 6 tRNA(Glu) + 12 tRNA(Gly) + 3 tRNA(His) + 8 tRNA(Ile) + 11 tRNA(Leu) + 17 tRNA(Lys) + 2 tRNA(Met) + 6 tRNA(Phe) + 6 tRNA(Pro) + 11 tRNA(Ser) + 6 tRNA(Thr) + 6 tRNA(Tyr) + 14 tRNA(Val) + YDL083C_peptide  (cytoplasm)

20935. r_YDL097C_peptide_translation
   1742 H2O + 871 ATP + 871 GTP + 30 Ala-tRNA(Ala) + 13 Arg-tRNA(Arg) + 19 Asn-tRNA(Asn) + 28 Asp-tRNA(Asp) + 6 Cys-tRNA(Cys) + 21 Gln-tRNA(Gln) + 35 Glu-tRNA(Glu) + 13 Gly-tRNA(Gly) + 10 His-tRNA(His) + 21 Ile-tRNA(Ile) + 57 Leu-tRNA(Leu) + 43 Lys-tRNA(Lys) + 11 Met-tRNA(Met) + 16 Phe-tRNA(Phe) + 7 Pro-tRNA(Pro) + 36 Ser-tRNA(Ser) + 21 Thr-tRNA(Thr) + Trp-tRNA(Trp) + 23 Tyr-tRNA(Tyr) + 24 Val-tRNA(Val) -> 1742 H+ + 1742 phosphate + 871 ADP + 871 GDP + 30 tRNA(Ala) + 13 tRNA(Arg) + 19 tRNA(Asn) + 28 tRNA(Asp) + 6 tRNA(Cys) + 21 tRNA(Gln) + 35 tRNA(Glu) + 13 tRNA(Gly) + 10 tRNA(His) + 21 tRNA(Ile) + 57 tRNA(Leu) + 43 tRNA(Lys) + 11 tRNA(Met) + 16 tRNA(Phe) + 7 tRNA(Pro) + 36 tRNA(Ser) + 21 tRNA(Thr) + tRNA(Trp) + 23 tRNA(Tyr) + 24 tRNA(Val) + YDL097C_peptide  (cytoplasm)

20936. r_YDL130W_peptide_translation
   430 H2O + 215 ATP + 215 GTP + 24 Ala-tRNA(Ala) + 4 Asn-tRNA(Asn) + 11 Asp-tRNA(Asp) + 11 Glu-tRNA(Glu) + 12 Gly-tRNA(Gly) + His-tRNA(His) + 6 Ile-tRNA(Ile) + 8 Leu-tRNA(Leu) + 5 Lys-tRNA(Lys) + 3 Met-tRNA(Met) + 5 Phe-tRNA(Phe) + Pro-tRNA(Pro) + 7 Ser-tRNA(Ser) + 3 Thr-tRNA(Thr) + Trp-tRNA(Trp) + Tyr-tRNA(Tyr) + 4 Val-tRNA(Val) -> 430 H+ + 430 phosphate + 215 ADP + 215 GDP + 24 tRNA(Ala) + 4 tRNA(Asn) + 11 tRNA(Asp) + 11 tRNA(Glu) + 12 tRNA(Gly) + tRNA(His) + 6 tRNA(Ile) + 8 tRNA(Leu) + 5 tRNA(Lys) + 3 tRNA(Met) + 5 tRNA(Phe) + tRNA(Pro) + 7 tRNA(Ser) + 3 tRNA(Thr) + tRNA(Trp) + tRNA(Tyr) + 4 tRNA(Val) + YDL130W_peptide  (cytoplasm)

20937. r_YDL133C_A_peptide_translation
   106 H2O + 53 ATP + 53 GTP + 2 Ala-tRNA(Ala) + 10 Arg-tRNA(Arg) + Leu-tRNA(Leu) + 7 Lys-tRNA(Lys) + 2 Met-tRNA(Met) + Ser-tRNA(Ser) + Thr-tRNA(Thr) + Trp-tRNA(Trp) + Val-tRNA(Val) -> 106 H+ + 106 phosphate + 53 ADP + 53 GDP + 2 tRNA(Ala) + 10 tRNA(Arg) + tRNA(Leu) + 7 tRNA(Lys) + 2 tRNA(Met) + tRNA(Ser) + tRNA(Thr) + tRNA(Trp) + tRNA(Val) + YDL133C_A_peptide  (cytoplasm)

20938. r_YDL136W_peptide_translation
   486 H2O + 243 ATP + 243 GTP + 13 Ala-tRNA(Ala) + 11 Arg-tRNA(Arg) + Asn-tRNA(Asn) + 2 Asp-tRNA(Asp) + Cys-tRNA(Cys) + 11 Gln-tRNA(Gln) + 8 Glu-tRNA(Glu) + 2 Gly-tRNA(Gly) + 5 Ile-tRNA(Ile) + 13 Leu-tRNA(Leu) + 22 Lys-tRNA(Lys) + 2 Met-tRNA(Met) + 2 Phe-tRNA(Phe) + 4 Pro-tRNA(Pro) + 6 Ser-tRNA(Ser) + 6 Thr-tRNA(Thr) + 4 Tyr-tRNA(Tyr) + 8 Val-tRNA(Val) -> 486 H+ + 486 phosphate + 243 ADP + 243 GDP + 13 tRNA(Ala) + 11 tRNA(Arg) + tRNA(Asn) + 2 tRNA(Asp) + tRNA(Cys) + 11 tRNA(Gln) + 8 tRNA(Glu) + 2 tRNA(Gly) + 5 tRNA(Ile) + 13 tRNA(Leu) + 22 tRNA(Lys) + 2 tRNA(Met) + 2 tRNA(Phe) + 4 tRNA(Pro) + 6 tRNA(Ser) + 6 tRNA(Thr) + 4 tRNA(Tyr) + 8 tRNA(Val) + YDL136W_peptide  (cytoplasm)

20939. r_YDL147W_peptide_translation
   1786 H2O + 893 ATP + 893 GTP + 20 Ala-tRNA(Ala) + 15 Arg-tRNA(Arg) + 24 Asn-tRNA(Asn) + 25 Asp-tRNA(Asp) + 2 Cys-tRNA(Cys) + 24 Gln-tRNA(Gln) + 45 Glu-tRNA(Glu) + 10 Gly-tRNA(Gly) + 11 His-tRNA(His) + 35 Ile-tRNA(Ile) + 61 Leu-tRNA(Leu) + 46 Lys-tRNA(Lys) + 9 Met-tRNA(Met) + 8 Phe-tRNA(Phe) + 9 Pro-tRNA(Pro) + 33 Ser-tRNA(Ser) + 19 Thr-tRNA(Thr) + 5 Trp-tRNA(Trp) + 18 Tyr-tRNA(Tyr) + 27 Val-tRNA(Val) -> 1786 H+ + 1786 phosphate + 893 ADP + 893 GDP + 20 tRNA(Ala) + 15 tRNA(Arg) + 24 tRNA(Asn) + 25 tRNA(Asp) + 2 tRNA(Cys) + 24 tRNA(Gln) + 45 tRNA(Glu) + 10 tRNA(Gly) + 11 tRNA(His) + 35 tRNA(Ile) + 61 tRNA(Leu) + 46 tRNA(Lys) + 9 tRNA(Met) + 8 tRNA(Phe) + 9 tRNA(Pro) + 33 tRNA(Ser) + 19 tRNA(Thr) + 5 tRNA(Trp) + 18 tRNA(Tyr) + 27 tRNA(Val) + YDL147W_peptide  (cytoplasm)

20940. r_YDL148C_peptide_translation
   3246 H2O + 1623 ATP + 1623 GTP + 47 Ala-tRNA(Ala) + 50 Arg-tRNA(Arg) + 45 Asn-tRNA(Asn) + 62 Asp-tRNA(Asp) + 3 Cys-tRNA(Cys) + 40 Gln-tRNA(Gln) + 87 Glu-tRNA(Glu) + 31 Gly-tRNA(Gly) + 13 His-tRNA(His) + 52 Ile-tRNA(Ile) + 72 Leu-tRNA(Leu) + 98 Lys-tRNA(Lys) + 21 Met-tRNA(Met) + 35 Phe-tRNA(Phe) + 26 Pro-tRNA(Pro) + 46 Ser-tRNA(Ser) + 32 Thr-tRNA(Thr) + 2 Trp-tRNA(Trp) + 20 Tyr-tRNA(Tyr) + 29 Val-tRNA(Val) -> 3246 H+ + 3246 phosphate + 1623 ADP + 1623 GDP + 47 tRNA(Ala) + 50 tRNA(Arg) + 45 tRNA(Asn) + 62 tRNA(Asp) + 3 tRNA(Cys) + 40 tRNA(Gln) + 87 tRNA(Glu) + 31 tRNA(Gly) + 13 tRNA(His) + 52 tRNA(Ile) + 72 tRNA(Leu) + 98 tRNA(Lys) + 21 tRNA(Met) + 35 tRNA(Phe) + 26 tRNA(Pro) + 46 tRNA(Ser) + 32 tRNA(Thr) + 2 tRNA(Trp) + 20 tRNA(Tyr) + 29 tRNA(Val) + YDL148C_peptide  (cytoplasm)

20941. r_YDL153C_peptide_translation
   2446 H2O + 1223 ATP + 1223 GTP + 37 Ala-tRNA(Ala) + 32 Arg-tRNA(Arg) + 35 Asn-tRNA(Asn) + 65 Asp-tRNA(Asp) + Cys-tRNA(Cys) + 24 Gln-tRNA(Gln) + 93 Glu-tRNA(Glu) + 35 Gly-tRNA(Gly) + 8 His-tRNA(His) + 24 Ile-tRNA(Ile) + 43 Leu-tRNA(Leu) + 65 Lys-tRNA(Lys) + 12 Met-tRNA(Met) + 19 Phe-tRNA(Phe) + 11 Pro-tRNA(Pro) + 41 Ser-tRNA(Ser) + 24 Thr-tRNA(Thr) + 3 Trp-tRNA(Trp) + 19 Tyr-tRNA(Tyr) + 20 Val-tRNA(Val) -> 2446 H+ + 2446 phosphate + 1223 ADP + 1223 GDP + 37 tRNA(Ala) + 32 tRNA(Arg) + 35 tRNA(Asn) + 65 tRNA(Asp) + tRNA(Cys) + 24 tRNA(Gln) + 93 tRNA(Glu) + 35 tRNA(Gly) + 8 tRNA(His) + 24 tRNA(Ile) + 43 tRNA(Leu) + 65 tRNA(Lys) + 12 tRNA(Met) + 19 tRNA(Phe) + 11 tRNA(Pro) + 41 tRNA(Ser) + 24 tRNA(Thr) + 3 tRNA(Trp) + 19 tRNA(Tyr) + 20 tRNA(Val) + YDL153C_peptide  (cytoplasm)

20942. r_YDL184C_peptide_translation
   106 H2O + 53 ATP + 53 GTP + 2 Ala-tRNA(Ala) + 10 Arg-tRNA(Arg) + Leu-tRNA(Leu) + 7 Lys-tRNA(Lys) + 2 Met-tRNA(Met) + Ser-tRNA(Ser) + Thr-tRNA(Thr) + Trp-tRNA(Trp) + Val-tRNA(Val) -> 106 H+ + 106 phosphate + 53 ADP + 53 GDP + 2 tRNA(Ala) + 10 tRNA(Arg) + tRNA(Leu) + 7 tRNA(Lys) + 2 tRNA(Met) + tRNA(Ser) + tRNA(Thr) + tRNA(Trp) + tRNA(Val) + YDL184C_peptide  (cytoplasm)

20943. r_YDL191W_peptide_translation
   486 H2O + 243 ATP + 243 GTP + 13 Ala-tRNA(Ala) + 11 Arg-tRNA(Arg) + Asn-tRNA(Asn) + 2 Asp-tRNA(Asp) + Cys-tRNA(Cys) + 11 Gln-tRNA(Gln) + 8 Glu-tRNA(Glu) + 2 Gly-tRNA(Gly) + 5 Ile-tRNA(Ile) + 13 Leu-tRNA(Leu) + 22 Lys-tRNA(Lys) + 2 Met-tRNA(Met) + 2 Phe-tRNA(Phe) + 4 Pro-tRNA(Pro) + 6 Ser-tRNA(Ser) + 6 Thr-tRNA(Thr) + 4 Tyr-tRNA(Tyr) + 8 Val-tRNA(Val) -> 486 H+ + 486 phosphate + 243 ADP + 243 GDP + 13 tRNA(Ala) + 11 tRNA(Arg) + tRNA(Asn) + 2 tRNA(Asp) + tRNA(Cys) + 11 tRNA(Gln) + 8 tRNA(Glu) + 2 tRNA(Gly) + 5 tRNA(Ile) + 13 tRNA(Leu) + 22 tRNA(Lys) + 2 tRNA(Met) + 2 tRNA(Phe) + 4 tRNA(Pro) + 6 tRNA(Ser) + 6 tRNA(Thr) + 4 tRNA(Tyr) + 8 tRNA(Val) + YDL191W_peptide  (cytoplasm)

20944. r_YDL213C_peptide_translation
   906 H2O + 453 ATP + 453 GTP + 15 Ala-tRNA(Ala) + 17 Arg-tRNA(Arg) + 13 Asn-tRNA(Asn) + 15 Asp-tRNA(Asp) + 12 Gln-tRNA(Gln) + 18 Glu-tRNA(Glu) + 21 Gly-tRNA(Gly) + 3 His-tRNA(His) + 11 Ile-tRNA(Ile) + 17 Leu-tRNA(Leu) + 38 Lys-tRNA(Lys) + 4 Met-tRNA(Met) + 6 Phe-tRNA(Phe) + 8 Pro-tRNA(Pro) + 8 Ser-tRNA(Ser) + 12 Thr-tRNA(Thr) + 8 Val-tRNA(Val) -> 906 H+ + 906 phosphate + 453 ADP + 453 GDP + 15 tRNA(Ala) + 17 tRNA(Arg) + 13 tRNA(Asn) + 15 tRNA(Asp) + 12 tRNA(Gln) + 18 tRNA(Glu) + 21 tRNA(Gly) + 3 tRNA(His) + 11 tRNA(Ile) + 17 tRNA(Leu) + 38 tRNA(Lys) + 4 tRNA(Met) + 6 tRNA(Phe) + 8 tRNA(Pro) + 8 tRNA(Ser) + 12 tRNA(Thr) + 8 tRNA(Val) + YDL213C_peptide  (cytoplasm)

20945. r_YDR012W_peptide_translation
   1454 H2O + 727 ATP + 727 GTP + 46 Ala-tRNA(Ala) + 25 Arg-tRNA(Arg) + 16 Asn-tRNA(Asn) + 7 Asp-tRNA(Asp) + Cys-tRNA(Cys) + 12 Gln-tRNA(Gln) + 16 Glu-tRNA(Glu) + 28 Gly-tRNA(Gly) + 10 His-tRNA(His) + 15 Ile-tRNA(Ile) + 28 Leu-tRNA(Leu) + 32 Lys-tRNA(Lys) + 4 Met-tRNA(Met) + 8 Phe-tRNA(Phe) + 17 Pro-tRNA(Pro) + 25 Ser-tRNA(Ser) + 27 Thr-tRNA(Thr) + 6 Trp-tRNA(Trp) + 6 Tyr-tRNA(Tyr) + 34 Val-tRNA(Val) -> 1454 H+ + 1454 phosphate + 727 ADP + 727 GDP + 46 tRNA(Ala) + 25 tRNA(Arg) + 16 tRNA(Asn) + 7 tRNA(Asp) + tRNA(Cys) + 12 tRNA(Gln) + 16 tRNA(Glu) + 28 tRNA(Gly) + 10 tRNA(His) + 15 tRNA(Ile) + 28 tRNA(Leu) + 32 tRNA(Lys) + 4 tRNA(Met) + 8 tRNA(Phe) + 17 tRNA(Pro) + 25 tRNA(Ser) + 27 tRNA(Thr) + 6 tRNA(Trp) + 6 tRNA(Tyr) + 34 tRNA(Val) + YDR012W_peptide  (cytoplasm)

20946. r_YDR021W_peptide_translation
   1602 H2O + 801 ATP + 801 GTP + 21 Ala-tRNA(Ala) + 19 Arg-tRNA(Arg) + 17 Asn-tRNA(Asn) + 29 Asp-tRNA(Asp) + 5 Cys-tRNA(Cys) + 24 Gln-tRNA(Gln) + 20 Glu-tRNA(Glu) + 22 Gly-tRNA(Gly) + 4 His-tRNA(His) + 34 Ile-tRNA(Ile) + 36 Leu-tRNA(Leu) + 39 Lys-tRNA(Lys) + 14 Met-tRNA(Met) + 17 Phe-tRNA(Phe) + 8 Pro-tRNA(Pro) + 27 Ser-tRNA(Ser) + 22 Thr-tRNA(Thr) + 3 Trp-tRNA(Trp) + 9 Tyr-tRNA(Tyr) + 30 Val-tRNA(Val) -> 1602 H+ + 1602 phosphate + 801 ADP + 801 GDP + 21 tRNA(Ala) + 19 tRNA(Arg) + 17 tRNA(Asn) + 29 tRNA(Asp) + 5 tRNA(Cys) + 24 tRNA(Gln) + 20 tRNA(Glu) + 22 tRNA(Gly) + 4 tRNA(His) + 34 tRNA(Ile) + 36 tRNA(Leu) + 39 tRNA(Lys) + 14 tRNA(Met) + 17 tRNA(Phe) + 8 tRNA(Pro) + 27 tRNA(Ser) + 22 tRNA(Thr) + 3 tRNA(Trp) + 9 tRNA(Tyr) + 30 tRNA(Val) + YDR021W_peptide  (cytoplasm)

20947. r_YDR025W_peptide_translation
   630 H2O + 315 ATP + 315 GTP + 10 Ala-tRNA(Ala) + 12 Arg-tRNA(Arg) + 7 Asn-tRNA(Asn) + 2 Asp-tRNA(Asp) + 2 Cys-tRNA(Cys) + 6 Gln-tRNA(Gln) + 4 Glu-tRNA(Glu) + 9 Gly-tRNA(Gly) + 5 His-tRNA(His) + 10 Ile-tRNA(Ile) + 5 Leu-tRNA(Leu) + 20 Lys-tRNA(Lys) + 3 Met-tRNA(Met) + 8 Phe-tRNA(Phe) + 8 Pro-tRNA(Pro) + 9 Ser-tRNA(Ser) + 13 Thr-tRNA(Thr) + Trp-tRNA(Trp) + 6 Tyr-tRNA(Tyr) + 17 Val-tRNA(Val) -> 630 H+ + 630 phosphate + 315 ADP + 315 GDP + 10 tRNA(Ala) + 12 tRNA(Arg) + 7 tRNA(Asn) + 2 tRNA(Asp) + 2 tRNA(Cys) + 6 tRNA(Gln) + 4 tRNA(Glu) + 9 tRNA(Gly) + 5 tRNA(His) + 10 tRNA(Ile) + 5 tRNA(Leu) + 20 tRNA(Lys) + 3 tRNA(Met) + 8 tRNA(Phe) + 8 tRNA(Pro) + 9 tRNA(Ser) + 13 tRNA(Thr) + tRNA(Trp) + 6 tRNA(Tyr) + 17 tRNA(Val) + YDR025W_peptide  (cytoplasm)

20948. r_YDR060W_peptide_translation
   4106 H2O + 2053 ATP + 2053 GTP + 56 Ala-tRNA(Ala) + 31 Arg-tRNA(Arg) + 65 Asn-tRNA(Asn) + 96 Asp-tRNA(Asp) + 2 Cys-tRNA(Cys) + 45 Gln-tRNA(Gln) + 97 Glu-tRNA(Glu) + 37 Gly-tRNA(Gly) + 17 His-tRNA(His) + 52 Ile-tRNA(Ile) + 96 Leu-tRNA(Leu) + 108 Lys-tRNA(Lys) + 12 Met-tRNA(Met) + 46 Phe-tRNA(Phe) + 28 Pro-tRNA(Pro) + 100 Ser-tRNA(Ser) + 51 Thr-tRNA(Thr) + 5 Trp-tRNA(Trp) + 31 Tyr-tRNA(Tyr) + 51 Val-tRNA(Val) -> 4106 H+ + 4106 phosphate + 2053 ADP + 2053 GDP + 56 tRNA(Ala) + 31 tRNA(Arg) + 65 tRNA(Asn) + 96 tRNA(Asp) + 2 tRNA(Cys) + 45 tRNA(Gln) + 97 tRNA(Glu) + 37 tRNA(Gly) + 17 tRNA(His) + 52 tRNA(Ile) + 96 tRNA(Leu) + 108 tRNA(Lys) + 12 tRNA(Met) + 46 tRNA(Phe) + 28 tRNA(Pro) + 100 tRNA(Ser) + 51 tRNA(Thr) + 5 tRNA(Trp) + 31 tRNA(Tyr) + 51 tRNA(Val) + YDR060W_peptide  (cytoplasm)

20949. r_YDR064W_peptide_translation
   610 H2O + 305 ATP + 305 GTP + 15 Ala-tRNA(Ala) + 14 Arg-tRNA(Arg) + 6 Asn-tRNA(Asn) + 4 Asp-tRNA(Asp) + 3 Gln-tRNA(Gln) + 7 Glu-tRNA(Glu) + 8 Gly-tRNA(Gly) + 4 His-tRNA(His) + 13 Ile-tRNA(Ile) + 14 Leu-tRNA(Leu) + 13 Lys-tRNA(Lys) + 4 Met-tRNA(Met) + 2 Phe-tRNA(Phe) + 7 Pro-tRNA(Pro) + 14 Ser-tRNA(Ser) + 5 Thr-tRNA(Thr) + 2 Trp-tRNA(Trp) + 7 Tyr-tRNA(Tyr) + 10 Val-tRNA(Val) -> 610 H+ + 610 phosphate + 305 ADP + 305 GDP + 15 tRNA(Ala) + 14 tRNA(Arg) + 6 tRNA(Asn) + 4 tRNA(Asp) + 3 tRNA(Gln) + 7 tRNA(Glu) + 8 tRNA(Gly) + 4 tRNA(His) + 13 tRNA(Ile) + 14 tRNA(Leu) + 13 tRNA(Lys) + 4 tRNA(Met) + 2 tRNA(Phe) + 7 tRNA(Pro) + 14 tRNA(Ser) + 5 tRNA(Thr) + 2 tRNA(Trp) + 7 tRNA(Tyr) + 10 tRNA(Val) + YDR064W_peptide  (cytoplasm)

20950. r_YDR087C_peptide_translation
   1118 H2O + 559 ATP + 559 GTP + 12 Ala-tRNA(Ala) + 16 Arg-tRNA(Arg) + 16 Asn-tRNA(Asn) + 23 Asp-tRNA(Asp) + Cys-tRNA(Cys) + 9 Gln-tRNA(Gln) + 31 Glu-tRNA(Glu) + 9 Gly-tRNA(Gly) + 3 His-tRNA(His) + 15 Ile-tRNA(Ile) + 31 Leu-tRNA(Leu) + 29 Lys-tRNA(Lys) + 5 Met-tRNA(Met) + 14 Phe-tRNA(Phe) + 7 Pro-tRNA(Pro) + 17 Ser-tRNA(Ser) + 10 Thr-tRNA(Thr) + 9 Trp-tRNA(Trp) + 10 Tyr-tRNA(Tyr) + 12 Val-tRNA(Val) -> 1118 H+ + 1118 phosphate + 559 ADP + 559 GDP + 12 tRNA(Ala) + 16 tRNA(Arg) + 16 tRNA(Asn) + 23 tRNA(Asp) + tRNA(Cys) + 9 tRNA(Gln) + 31 tRNA(Glu) + 9 tRNA(Gly) + 3 tRNA(His) + 15 tRNA(Ile) + 31 tRNA(Leu) + 29 tRNA(Lys) + 5 tRNA(Met) + 14 tRNA(Phe) + 7 tRNA(Pro) + 17 tRNA(Ser) + 10 tRNA(Thr) + 9 tRNA(Trp) + 10 tRNA(Tyr) + 12 tRNA(Val) + YDR087C_peptide  (cytoplasm)

20951. r_YDR101C_peptide_translation
   2378 H2O + 1189 ATP + 1189 GTP + 35 Ala-tRNA(Ala) + 23 Arg-tRNA(Arg) + 23 Asn-tRNA(Asn) + 31 Asp-tRNA(Asp) + 9 Cys-tRNA(Cys) + 27 Gln-tRNA(Gln) + 34 Glu-tRNA(Glu) + 38 Gly-tRNA(Gly) + 15 His-tRNA(His) + 38 Ile-tRNA(Ile) + 68 Leu-tRNA(Leu) + 40 Lys-tRNA(Lys) + 10 Met-tRNA(Met) + 12 Phe-tRNA(Phe) + 27 Pro-tRNA(Pro) + 51 Ser-tRNA(Ser) + 52 Thr-tRNA(Thr) + 6 Trp-tRNA(Trp) + 15 Tyr-tRNA(Tyr) + 40 Val-tRNA(Val) -> 2378 H+ + 2378 phosphate + 1189 ADP + 1189 GDP + 35 tRNA(Ala) + 23 tRNA(Arg) + 23 tRNA(Asn) + 31 tRNA(Asp) + 9 tRNA(Cys) + 27 tRNA(Gln) + 34 tRNA(Glu) + 38 tRNA(Gly) + 15 tRNA(His) + 38 tRNA(Ile) + 68 tRNA(Leu) + 40 tRNA(Lys) + 10 tRNA(Met) + 12 tRNA(Phe) + 27 tRNA(Pro) + 51 tRNA(Ser) + 52 tRNA(Thr) + 6 tRNA(Trp) + 15 tRNA(Tyr) + 40 tRNA(Val) + YDR101C_peptide  (cytoplasm)

20952. r_YDR312W_peptide_translation
   1818 H2O + 909 ATP + 909 GTP + 20 Ala-tRNA(Ala) + 31 Arg-tRNA(Arg) + 21 Asn-tRNA(Asn) + 32 Asp-tRNA(Asp) + 2 Cys-tRNA(Cys) + 22 Gln-tRNA(Gln) + 43 Glu-tRNA(Glu) + 18 Gly-tRNA(Gly) + 12 His-tRNA(His) + 25 Ile-tRNA(Ile) + 37 Leu-tRNA(Leu) + 52 Lys-tRNA(Lys) + 13 Met-tRNA(Met) + 13 Phe-tRNA(Phe) + 20 Pro-tRNA(Pro) + 37 Ser-tRNA(Ser) + 21 Thr-tRNA(Thr) + 5 Tyr-tRNA(Tyr) + 30 Val-tRNA(Val) -> 1818 H+ + 1818 phosphate + 909 ADP + 909 GDP + 20 tRNA(Ala) + 31 tRNA(Arg) + 21 tRNA(Asn) + 32 tRNA(Asp) + 2 tRNA(Cys) + 22 tRNA(Gln) + 43 tRNA(Glu) + 18 tRNA(Gly) + 12 tRNA(His) + 25 tRNA(Ile) + 37 tRNA(Leu) + 52 tRNA(Lys) + 13 tRNA(Met) + 13 tRNA(Phe) + 20 tRNA(Pro) + 37 tRNA(Ser) + 21 tRNA(Thr) + 5 tRNA(Tyr) + 30 tRNA(Val) + YDR312W_peptide  (cytoplasm)

20953. r_YDR324C_peptide_translation
   3110 H2O + 1555 ATP + 1555 GTP + 25 Ala-tRNA(Ala) + 37 Arg-tRNA(Arg) + 62 Asn-tRNA(Asn) + 57 Asp-tRNA(Asp) + 13 Cys-tRNA(Cys) + 25 Gln-tRNA(Gln) + 45 Glu-tRNA(Glu) + 38 Gly-tRNA(Gly) + 12 His-tRNA(His) + 56 Ile-tRNA(Ile) + 69 Leu-tRNA(Leu) + 59 Lys-tRNA(Lys) + 13 Met-tRNA(Met) + 32 Phe-tRNA(Phe) + 20 Pro-tRNA(Pro) + 78 Ser-tRNA(Ser) + 49 Thr-tRNA(Thr) + 17 Trp-tRNA(Trp) + 10 Tyr-tRNA(Tyr) + 60 Val-tRNA(Val) -> 3110 H+ + 3110 phosphate + 1555 ADP + 1555 GDP + 25 tRNA(Ala) + 37 tRNA(Arg) + 62 tRNA(Asn) + 57 tRNA(Asp) + 13 tRNA(Cys) + 25 tRNA(Gln) + 45 tRNA(Glu) + 38 tRNA(Gly) + 12 tRNA(His) + 56 tRNA(Ile) + 69 tRNA(Leu) + 59 tRNA(Lys) + 13 tRNA(Met) + 32 tRNA(Phe) + 20 tRNA(Pro) + 78 tRNA(Ser) + 49 tRNA(Thr) + 17 tRNA(Trp) + 10 tRNA(Tyr) + 60 tRNA(Val) + YDR324C_peptide  (cytoplasm)

20954. r_YDR339C_peptide_translation
   762 H2O + 381 ATP + 381 GTP + 11 Ala-tRNA(Ala) + 12 Arg-tRNA(Arg) + 9 Asn-tRNA(Asn) + 11 Asp-tRNA(Asp) + 6 Cys-tRNA(Cys) + 9 Gln-tRNA(Gln) + 6 Glu-tRNA(Glu) + 9 Gly-tRNA(Gly) + 4 His-tRNA(His) + 15 Ile-tRNA(Ile) + 19 Leu-tRNA(Leu) + 24 Lys-tRNA(Lys) + 6 Met-tRNA(Met) + 6 Phe-tRNA(Phe) + 10 Pro-tRNA(Pro) + 6 Ser-tRNA(Ser) + 9 Thr-tRNA(Thr) + 6 Tyr-tRNA(Tyr) + 12 Val-tRNA(Val) -> 762 H+ + 762 phosphate + 381 ADP + 381 GDP + 11 tRNA(Ala) + 12 tRNA(Arg) + 9 tRNA(Asn) + 11 tRNA(Asp) + 6 tRNA(Cys) + 9 tRNA(Gln) + 6 tRNA(Glu) + 9 tRNA(Gly) + 4 tRNA(His) + 15 tRNA(Ile) + 19 tRNA(Leu) + 24 tRNA(Lys) + 6 tRNA(Met) + 6 tRNA(Phe) + 10 tRNA(Pro) + 6 tRNA(Ser) + 9 tRNA(Thr) + 6 tRNA(Tyr) + 12 tRNA(Val) + YDR339C_peptide  (cytoplasm)

20955. r_YDR363W_A_peptide_translation
   362 H2O + 181 ATP + 181 GTP + 7 Ala-tRNA(Ala) + 2 Arg-tRNA(Arg) + 8 Asn-tRNA(Asn) + 12 Asp-tRNA(Asp) + 4 Gln-tRNA(Gln) + 13 Glu-tRNA(Glu) + Gly-tRNA(Gly) + 5 Ile-tRNA(Ile) + 4 Leu-tRNA(Leu) + 9 Lys-tRNA(Lys) + 2 Met-tRNA(Met) + 3 Phe-tRNA(Phe) + Pro-tRNA(Pro) + 4 Ser-tRNA(Ser) + 7 Thr-tRNA(Thr) + 3 Trp-tRNA(Trp) + Tyr-tRNA(Tyr) + 4 Val-tRNA(Val) -> 362 H+ + 362 phosphate + 181 ADP + 181 GDP + 7 tRNA(Ala) + 2 tRNA(Arg) + 8 tRNA(Asn) + 12 tRNA(Asp) + 4 tRNA(Gln) + 13 tRNA(Glu) + tRNA(Gly) + 5 tRNA(Ile) + 4 tRNA(Leu) + 9 tRNA(Lys) + 2 tRNA(Met) + 3 tRNA(Phe) + tRNA(Pro) + 4 tRNA(Ser) + 7 tRNA(Thr) + 3 tRNA(Trp) + tRNA(Tyr) + 4 tRNA(Val) + YDR363W_A_peptide  (cytoplasm)

20956. r_YDR365C_peptide_translation
   2518 H2O + 1259 ATP + 1259 GTP + 30 Ala-tRNA(Ala) + 30 Arg-tRNA(Arg) + 35 Asn-tRNA(Asn) + 70 Asp-tRNA(Asp) + 3 Cys-tRNA(Cys) + 17 Gln-tRNA(Gln) + 76 Glu-tRNA(Glu) + 26 Gly-tRNA(Gly) + 9 His-tRNA(His) + 24 Ile-tRNA(Ile) + 30 Leu-tRNA(Leu) + 90 Lys-tRNA(Lys) + 13 Met-tRNA(Met) + 24 Phe-tRNA(Phe) + 18 Pro-tRNA(Pro) + 50 Ser-tRNA(Ser) + 31 Thr-tRNA(Thr) + 2 Trp-tRNA(Trp) + 17 Tyr-tRNA(Tyr) + 34 Val-tRNA(Val) -> 2518 H+ + 2518 phosphate + 1259 ADP + 1259 GDP + 30 tRNA(Ala) + 30 tRNA(Arg) + 35 tRNA(Asn) + 70 tRNA(Asp) + 3 tRNA(Cys) + 17 tRNA(Gln) + 76 tRNA(Glu) + 26 tRNA(Gly) + 9 tRNA(His) + 24 tRNA(Ile) + 30 tRNA(Leu) + 90 tRNA(Lys) + 13 tRNA(Met) + 24 tRNA(Phe) + 18 tRNA(Pro) + 50 tRNA(Ser) + 31 tRNA(Thr) + 2 tRNA(Trp) + 17 tRNA(Tyr) + 34 tRNA(Val) + YDR365C_peptide  (cytoplasm)

20957. r_YDR382W_peptide_translation
   446 H2O + 223 ATP + 223 GTP + 23 Ala-tRNA(Ala) + Arg-tRNA(Arg) + 2 Asn-tRNA(Asn) + 7 Asp-tRNA(Asp) + 2 Gln-tRNA(Gln) + 16 Glu-tRNA(Glu) + 14 Gly-tRNA(Gly) + 4 Ile-tRNA(Ile) + 9 Leu-tRNA(Leu) + 7 Lys-tRNA(Lys) + 3 Met-tRNA(Met) + 3 Phe-tRNA(Phe) + 2 Pro-tRNA(Pro) + 8 Ser-tRNA(Ser) + 2 Thr-tRNA(Thr) + 2 Tyr-tRNA(Tyr) + 6 Val-tRNA(Val) -> 446 H+ + 446 phosphate + 223 ADP + 223 GDP + 23 tRNA(Ala) + tRNA(Arg) + 2 tRNA(Asn) + 7 tRNA(Asp) + 2 tRNA(Gln) + 16 tRNA(Glu) + 14 tRNA(Gly) + 4 tRNA(Ile) + 9 tRNA(Leu) + 7 tRNA(Lys) + 3 tRNA(Met) + 3 tRNA(Phe) + 2 tRNA(Pro) + 8 tRNA(Ser) + 2 tRNA(Thr) + 2 tRNA(Tyr) + 6 tRNA(Val) + YDR382W_peptide  (cytoplasm)